One subsystem of F_nucleatum_subsp_nucleatum (behzadk/ParaGEM), a genome-scale metabolic model of an organism or community that the file does not name: 9 reactions and 7 genes.
The model file names no subsystems; reactions are grouped by the subsystem or pathway that their identifiers have in BiGG, VMH, KEGG or MetaCyc, so a group may be only a fragment of its pathway.

1. Cadmium (+2) transport in via permease (no H+)
   Cadmium [periplasm] -> Cadmium [cytosol]

2. Chloride transport out via proton antiport (2:1) (periplasm)
   H+ [cytosol] + 2 Chloride [periplasm] -> 2 Chloride [cytosol] + H+ [periplasm]
   Genes: AAL93842_1

3. Potassium transport in via proton symport (periplasm)
   H+ [periplasm] + Potassium [periplasm] -> H+ [cytosol] + Potassium [cytosol]
   Genes: AAL94448_1

4. Magnesium (Mg+2) ABC transporter (ubtake, periplasm), EC 3.6.3.2
   ATP [cytosol] + H2O [cytosol] + Magnesium [periplasm] -> ADP [cytosol] + H+ [cytosol] + Magnesium [cytosol] + Phosphate [cytosol]
   Genes: AAL94421_1 or AAL95218_1 or AAL95673_1

5. Ammonia reversible transport (periplasm)
   Ammonium [periplasm] <-> Ammonium [cytosol]
   Genes: none (spontaneous)

6. Sulfate transport in via proton symport (periplasm to cytoplasm)
   H+ [periplasm] + Sulfate [periplasm] -> H+ [cytosol] + Sulfate [cytosol]

7. Zinc (Zn+2) ABC transporter, efflux (periplasm), EC 3.6.3.5
   ATP [cytosol] + H2O [cytosol] + Zinc [cytosol] -> ADP [cytosol] + H+ [cytosol] + Phosphate [cytosol] + Zinc [periplasm]
   Genes: AAL94464_1

8. Copper (Cu+2) ABC transporter (periplasm), EC 3.6.3.4
   ATP [cytosol] + Cu2+ [cytosol] + H2O [cytosol] -> ADP [cytosol] + H+ [cytosol] + Phosphate [cytosol] + Cu2+ [periplasm]
   Genes: AAL94465_1

9. Copper transport in via permease (no H+)
   Cu2+ [periplasm] -> Cu2+ [cytosol]

Genes: AAL93842_1, AAL94465_1, AAL94448_1, AAL94421_1, AAL95218_1, AAL95673_1, AAL94464_1

Subsystem: Inorganic Ion Transport and Metabolism